Pathway: Cobalamin transport and metabolism - Escherichia coli O26:H11 11368 (EHEC)
KEGG pathway eoj04980
Organism: Escherichia coli O26:H11 11368 (EHEC) (Prokaryotes > Bacteria > Enterobacteria > Escherichia)
Genes are placed on KEGG's reference pathway by orthology. The organism may not use every step.
Class: Organismal Systems > Digestive system

Interactions and regulation (reference wiring, genes placed by orthology)
Cobamide coenzyme activates yliK.
Cobamide coenzyme binds argK.
argK binds yliK.

Genes
argK (ECO26_4005): membrane ATPase/protein kinase ArgK [K07588; EC 3.6.5.-]
yliK (ECO26_4004): methylmalonyl-CoA mutase [K01847; EC 5.4.99.2]
metH (ECO26_5123): homocysteine-N5-methyltetrahydrofolate transmethylase, B12-dependent [K00548; EC 2.1.1.13]
